One subsystem of SRR9219961.asm1 (Gibbons-Lab/2021_microbiome_course_data), a genome-scale metabolic model of an organism or community that the file does not name: 4 reactions and 2 genes.
The model file names no subsystems; reactions are grouped by the subsystem or pathway that their identifiers have in BiGG, VMH, KEGG or MetaCyc, so a group may be only a fragment of its pathway.

- Fumarate + Toluene <-> Benzylsuccinate in the cytosol. Benzylsuccinate synthase (EC 4.1.99.11), encoded by k141_201_36.
- (Hydroxymethylphenyl)succinyl-CoA + NAD+ <-> H+ + NADH + O-Succinylbenzoyl-CoA in the cytosol. 2-[hydroxy(phenyl)methyl]-succinyl-CoA dehydrogenase, encoded by k141_84_18.
- CoA + 4 H+ + O-Succinylbenzoyl-CoA <-> Benzoyl-CoA + Succinyl-CoA in the cytosol. Benzoylsuccinyl-CoA thiolase, no gene assigned.
- Benzoate + 4 H+ + Succinyl-CoA <-> Benzoyl-CoA + Succinate in the cytosol. Succinyl:benzoate CoA transferase, no gene assigned.

Subsystem: Aromatic Compound degradation